Cardiolipin Biosynthesis CL(18:2(9Z,12Z)/18:2(9Z,12Z)/18:2(9Z,12Z)/22:5(4Z,7Z,10Z,13Z,16Z)) (SMP0094879, PW095900)

Organism: Rattus norvegicus
Category: Metabolite Pathway / Metabolic

Summary
Cardiolipin (CL) is an important component of the inner mitochondrial membrane where it constitutes about 20% of the total lipid composition. It is essential for the optimal function of numerous enzymes that are involved in mitochondrial energy metabolism (Wikipedia). Cardiolipin biosynthesis occurs mainly in the mitochondria, but there also exists an alternative synthesis route for CDP-diacylglycerol that takes place in the endoplasmic reticulum. This second route may supplement this pathway. All membrane-localized enzymes are coloured dark green in the image. First, dihydroxyacetone phosphate (or glycerone phosphate) from glycolysis is used by the cytosolic enzyme glycerol-3-phosphate dehydrogenase [NAD(+)] to synthesize sn-glycerol 3-phosphate. Second, the mitochondrial outer membrane enzyme glycerol-3-phosphate acyltransferase esterifies an acyl-group to the sn-1 position of sn-glycerol 3-phosphate to form 1-acyl-sn-glycerol 3-phosphate (lysophosphatidic acid or LPA). Third, the enzyme 1-acyl-sn-glycerol-3-phosphate acyltransferase converts LPA into phosphatidic acid (PA or 1,2-diacyl-sn-glycerol 3-phosphate) by esterifying an acyl-group to the sn-2 position of the glycerol backbone. PA is then transferred to the inner mitochondrial membrane to continue cardiolipin synthesis. Fourth, magnesium-dependent phosphatidate cytidylyltransferase catalyzes the conversion of PA into CDP-diacylglycerol. Fifth, CDP-diacylglycerol--glycerol-3-phosphate 3-phosphatidyltransferase synthesizes phosphatidylglycerophosphate (PGP). Sixth, phosphatidylglycerophosphatase and protein-tyrosine phosphatase dephosphorylates PGP to form phosphatidylglycerol (PG). Last, cardiolipin synthase catalyzes the synthesis of cardiolipin by transferring a phosphatidyl group from a second CDP-diacylglycerol to PG. It requires a divalent metal cation cofactor.

Proteins
Phosphatidate cytidylyltransferase (Cds2, G3V8W2); Phosphatidylglycerophosphatase and protein-tyrosine phosphatase 1 (Ptpmt1, G3V7B6); CDP-diacylglycerol--glycerol-3-phosphate 3-phosphatidyltransferase (Pgs1, D4A5W8); Cardiolipin synthase (CMP-forming) (Crls1, Q5U2V5); Glycerol-3-phosphate dehydrogenase [NAD(+)] (Gpd1l, D3ZAP9); Glycerol-3-phosphate acyltransferase 2, mitochondrial (Gpat2, D3ZI76); 1-acylglycerol-3-phosphate O-acyltransferase 1

Metabolites
CDP-DG(18:2(9Z,12Z)/18:2(9Z,12Z)); CDP-DG(18:2(9Z,12Z)/22:5(4Z,7Z,10Z,13Z,16Z)); CL(18:2(9Z,12Z)/18:2(9Z,12Z)/18:2(9Z,12Z)/22:5(4Z,7Z,10Z,13Z,16Z)); Coenzyme A; Cytidine monophosphate; Cytidine triphosphate; Dihydroxyacetone phosphate; Glycerol 3-phosphate; Hydrogen Ion; LPA(18:2(9Z,12Z)/0:0); Linoleoyl-CoA; NAD; NADH; PA(18:2(9Z,12Z)/18:2(9Z,12Z)); PG(18:2(9Z,12Z)/18:2(9Z,12Z)); PGP(18:2(9Z,12Z)/18:2(9Z,12Z)); Phosphate; Pyrophosphate; Water

Reactions and transport
1. NADH + Dihydroxyacetone phosphate + Hydrogen Ion => NAD + Glycerol 3-phosphate; catalyst: Glycerol-3-phosphate dehydrogenase [NAD(+)], cytoplasmic (Gpd1l)
2. Linoleoyl-CoA + Glycerol 3-phosphate => Coenzyme A + LPA(18:2(9Z,12Z)/0:0); catalyst: Glycerol-3-phosphate acyltransferase 2, mitochondrial (Gpat2)
3. Linoleoyl-CoA + LPA(18:2(9Z,12Z)/0:0) => Coenzyme A + PA(18:2(9Z,12Z)/18:2(9Z,12Z)); catalyst: 1-acylglycerol-3-phosphate O-acyltransferase 1
4. Transport: PA(18:2(9Z,12Z)/18:2(9Z,12Z)) [Mitochondrial Outer Membrane] => PA(18:2(9Z,12Z)/18:2(9Z,12Z)) [Mitochondrial Inner Membrane]
5. Cytidine triphosphate + PA(18:2(9Z,12Z)/18:2(9Z,12Z)) => CDP-DG(18:2(9Z,12Z)/18:2(9Z,12Z)) + Pyrophosphate; catalyst: Phosphatidate cytidylyltransferase (Cds2); EC 2.7.7.41
6. CDP-DG(18:2(9Z,12Z)/18:2(9Z,12Z)) + Glycerol 3-phosphate => Cytidine monophosphate + PGP(18:2(9Z,12Z)/18:2(9Z,12Z)); catalyst: CDP-diacylglycerol--glycerol-3-phosphate 3-phosphatidyltransferase (Pgs1); EC 2.7.8.5
7. Water + PGP(18:2(9Z,12Z)/18:2(9Z,12Z)) => Phosphate + PG(18:2(9Z,12Z)/18:2(9Z,12Z)); catalyst: Phosphatidylglycerophosphatase and protein-tyrosine phosphatase 1 (Ptpmt1)
8. CDP-DG(18:2(9Z,12Z)/22:5(4Z,7Z,10Z,13Z,16Z)) + PG(18:2(9Z,12Z)/18:2(9Z,12Z)) => CL(18:2(9Z,12Z)/18:2(9Z,12Z)/18:2(9Z,12Z)/22:5(4Z,7Z,10Z,13Z,16Z)) + Cytidine monophosphate; catalyst: Cardiolipin synthase (CMP-forming) (Crls1)

Linked pathways
Glycolysis via Dihydroxyacetone phosphate

References
PMID 15057822, PMID 22673903, PMID 15489334, PMID 15632090